Path2Models BMID000000141945: Methane metabolism
Organism: Waddlia chondrophila (strain ATCC VR-1470 / WSU 86-1044)
21 reactions and 29 genes.
The model assigns no subsystems; reactions are grouped by the KEGG pathway of their KEGG reaction, so a group may be only a fragment of its pathway. Arrows are two-way because the pipeline did not curate directions.

1. D-fructose-1,6-bisphosphate D-glyceraldehyde-3-phosphate-lyase (glycerone-phosphate-forming) (MNXR2184_i), EC 4.1.2.13
   D-fructofuranose 1,6-bisphosphate(4-) <=> D-glyceraldehyde 3-phosphate + glycerone phosphate  (intracellular)
   Genes: wcw_0650 or MetaCyc_GHGA_650_MONOMER

2. (S)-malate:NAD+ oxidoreductase (MNXR3464_i), EC 1.1.1.299, 1.1.1.37, 1.1.1.38
   H(+) + NADH(2-) + oxaloacetate <=> NAD(+) + (S)-malate  (intracellular)
   Genes: wcw_1241 or MetaCyc_GHGA_1241_MONOMER

3. 3-Phospho-D-glycerate:NAD+ 2-oxidoreductase (MNXR4184_i), EC 1.1.1.95
   H(+) + NADH(2-) + 3-phospho-hydroxypyruvate <=> 3-phospho-D-glycerate + NAD(+)  (intracellular)
   Genes: wcw_0057 or MetaCyc_GHGA_57_MONOMER

4. 2-Phospho-D-glycerate 2,3-phosphomutase (MNXR4195_i), EC 5.4.2.1, 5.4.2.4
   3-phospho-D-glycerate <=> 2-phospho-D-glycerate  (intracellular)
   Genes: wcw_0297 or MetaCyc_GHGA_297_MONOMER

5. 2-phospho-D-glycerate hydro-lyase (phosphoenolpyruvate-forming) (MNXR1898_i), EC 4.2.1.11
   H2O + phosphoenolpyruvate <=> 2-phospho-D-glycerate  (intracellular)
   Genes: wcw_1862 or MetaCyc_GHGA_1862_MONOMER

6. methanol:NAD+ oxidoreductase (MNXR640_i), EC 1.1.1.244
   H(+) + NADH(2-) + formaldehyde <=> methanol + NAD(+)  (intracellular)
   Genes: wcw_0655

7. Methanol:oxygen oxidereductase (MNXR10335_i), EC 1.1.3.13
   hydrogen peroxide + formaldehyde <=> methanol + dioxygen  (intracellular)
   Genes: wcw_0655

8. methanol:ferricytochrome-c oxidoreductase (MNXR14745_i), EC 1.1.2.7
   2 H(+) + 2 ferrocytochrome c + formaldehyde <=> methanol + 2 ferricytochrome c  (intracellular)
   Genes: wcw_0655

9. 3-Phosphoserine:2-oxoglutarate aminotransferase (MNXR32268_i), EC 2.6.1.52
   2-oxoglutarate + O-phospho-L-serine <=> 3-phospho-hydroxypyruvate + L-glutamate  (intracellular)
   Genes: wcw_1465 or MetaCyc_GHGA_1465_MONOMER

10. O-phospho-L-serine phosphohydrolase (MNXR4486_i), EC 3.1.3.2, 3.1.3.26, 3.1.3.3, 3.1.3.8
   H2O + O-phospho-L-serine <=> L-serine + phosphate  (intracellular)
   Genes: wcw_0056 or MetaCyc_GHGA_56_MONOMER

11. 5,10-Methylenetetrahydrofolate:glycine hydroxymethyltransferase (MNXR2619_i), EC 2.1.2.1
   (6R)-5,10-methylenetetrahydrofolate + H2O + glycine <=> L-serine + (6S)-5,6,7,8-tetrahydrofolate  (intracellular)
   Genes: wcw_1457 or wcw_0263 or MetaCyc_GHGA_1457_MONOMER

12. 5,10-methylenetetrahydromethanopterin:glycine hydroxymethyltransferase (MNXR18595_i), EC 2.1.2.-, 2.1.2.1
   H2O + glycine + 5,10-methylenetetrahydromethanopterin(3-) <=> L-serine + 5,6,7,8-tetrahydromethanopterin(3-)  (intracellular)
   Genes: wcw_1457

13. L-Serine:glyoxylate aminotransferase (MNXR5465_i), EC 2.6.1.45
   L-serine + glyoxylate <=> glycine + 3-hydroxypyruvate  (intracellular)
   Genes: wcw_1457

14. phosphate:oxaloacetate carboxy-lyase (adding phosphate;phosphoenolpyruvate-forming) (MNXR4381_i), EC 4.1.1.31
   H(+) + oxaloacetate + phosphate <=> CO(2) + H2O + phosphoenolpyruvate  (intracellular)
   Genes: wcw_1593

15. pyruvate:ferredoxin 2-oxidoreductase (CoA-acetylating) (MNXR56605_i), EC 1.2.7.-, 1.2.7.1
   H(+) + CO(2) + reduced ferredoxin + acetyl-CoA(4-) <=> CoA + oxidized ferredoxin + pyruvate  (intracellular)
   Genes: wcw_0100 or wcw_0999 or wcw_1201 or wcw_1202 or wcw_1203

16. ATP:pyruvate,water phosphotransferase (MNXR4414_i), EC 2.7.9.2
   H2O + pyruvate + ATP <=> 2 H(+) + AMP + phosphoenolpyruvate + phosphate  (intracellular)
   Genes: wcw_1283

17. D-Fructose-1,6-bisphosphate 1-phosphohydrolase (MNXR39683_i), EC 3.1.3.11
   H2O + D-fructofuranose 1,6-bisphosphate(4-) <=> beta-D-fructofuranose 6-phosphate(2-) + phosphate  (intracellular)

18. ATP:D-fructose-6-phosphate 1-phosphotransferase (MNXR39694_i), EC 2.7.1.11
   H(+) + D-fructofuranose 1,6-bisphosphate(4-) + ADP <=> ATP + beta-D-fructofuranose 6-phosphate(2-)  (intracellular)
   Genes: MetaCyc_GHGA_1081_MONOMER

19. ATP:acetate phosphotransferase (MNXR390_i), EC 2.7.2.1, 2.7.2.15
   acetyl phosphate(2-) + ADP <=> acetate + ATP  (intracellular)

20. Acetate:CoA ligase (AMP-forming) (MNXR453_i), EC 6.2.1.1
   diphosphate(3-) + AMP + acetyl-CoA(4-) <=> CoA + acetate + ATP  (intracellular)
   Genes: wcw_1064 or MetaCyc_GHGA_1064_MONOMER

21. acetyl-CoA:phosphate acetyltransferase (MNXR4502_i), EC 2.3.1.8
   CoA + acetyl phosphate(2-) <=> acetyl-CoA(4-) + phosphate  (intracellular)
   Genes: MetaCyc_GHGA_926_MONOMER